D-Arginine and D-ornithine metabolism in Oligotropha carboxidovorans (strain ATCC 49405 / DSM 1227 / OM5)
Subsystem of Path2Models BMID000000142708, a genome-scale metabolic model of Oligotropha carboxidovorans (strain ATCC 49405 / DSM 1227 / OM5). It holds 3 reactions and 1 gene.
The model assigns no subsystems; reactions are grouped by the KEGG pathway of their KEGG reaction, so a group may be only a fragment of its pathway. Arrows are two-way because the pipeline did not curate directions.

1. D-Arginine:2-oxoglutarate aminotransferase, EC 2.6.1.21
   D-argininium(1+) + a 2-oxocarboxylate <-> 5-guanidino-2-oxopentanoate + a D-amino acid  (intracellular)
   Genes: OCA5_c19290

2. D-Ornithine:2-oxoglutarate aminotransferase, EC 2.6.1.21
   D-ornithinium(1+) + a 2-oxocarboxylate <-> 5-amino-2-oxopentanoic acid zwitterion + a D-amino acid  (intracellular)
   Genes: OCA5_c19290

3. D-Ornithine:oxygen oxidoreductase (deaminating), EC 1.4.3.3
   NH4(+) + 5-amino-2-oxopentanoic acid zwitterion + hydrogen peroxide <-> D-ornithinium(1+) + H2O + dioxygen  (intracellular)
   Genes: OCA5_c19290